One subsystem of Genome-scale metabolic model for hepatocytes, iHepatocytes2322 (SysBioChalmers/EnzymeConstrained_humanModels), a genome-scale metabolic model of Homo sapiens: 17 reactions and 35 genes.

1. HMR_4105, EC 4.1.1.9
   malonyl-CoA_C24H38N7O19P3S → acetyl-CoA_C23H38N7O17P3S + CO2_CO2  (cytosol)
   Genes: MLYCD

2. HMR_4106, EC 4.1.1.9
   malonyl-CoA_C24H38N7O19P3S → acetyl-CoA_C23H38N7O17P3S + CO2_CO2  (mitochondrion)
   Genes: MLYCD

3. HMR_4107, EC 4.1.1.9
   malonyl-CoA_C24H38N7O19P3S → acetyl-CoA_C23H38N7O17P3S + CO2_CO2  (compartment C_p)
   Genes: MLYCD

4. HMR_4331, EC 6.2.1.17, 6.2.1.1
   AMP_C10H14N5O7P + propanoyl-CoA_C24H40N7O17P3S ⇌ CoA_C21H36N7O16P3S + propinol adenylate_C13H18N5O8P  (cytosol)
   Genes: (ACSS3) or (ACSS2) or (ACSS1)

5. HMR_0153, EC 6.2.1.17, 6.2.1.1, 3.1.2.2
   AMP_C10H14N5O7P + PPi_H4O7P2 + propanoyl-CoA_C24H40N7O17P3S ⇌ ATP_C10H16N5O13P3 + CoA_C21H36N7O16P3S + propanoate_C3H6O2  (cytosol)
   Genes: (ACSS3) or (ACSS2) or (ACSS1)

6. HMR_4459, EC 6.2.1.1, 6.2.1.17
   ATP_C10H16N5O13P3 + propanoate_C3H6O2 ⇌ PPi_H4O7P2 + propinol adenylate_C13H18N5O8P  (cytosol)
   Genes: (ACSS3) or (ACSS2) or (ACSS1)

7. HMR_4464, EC 4.1.1.4
   acetoacetate_C4H6O3 → acetone_C3H6O + CO2_CO2  (mitochondrion)

8. HMR_8078
   H2O_H2O + OAA_C4H4O5 + propanoyl-CoA_C24H40N7O17P3S → 2-methylcitrate_C7H10O7 + CoA_C21H36N7O16P3S  (cytosol)

9. HMR_3212, EC 1.3.99.3
   FAD_C27H33N9O15P2 + propanoyl-CoA_C24H40N7O17P3S ⇌ acrylyl-CoA_C24H38N7O17P3S + FADH2_C27H35N9O15P2  (mitochondrion)
   Genes: (ACAD10) or (ACADM) or (ACADS) or (ACAD8) or (ACAD9) or (ACADSB) or (ACAD11)

10. HMR_3797, EC 6.2.1.17
   AMP_C10H14N5O7P + PPi_H4O7P2 + propanoyl-CoA_C24H40N7O17P3S ⇌ ATP_C10H16N5O13P3 + CoA_C21H36N7O16P3S + propanoate_C3H6O2  (mitochondrion)
   Genes: (ACSS3) or (ACSS2) or (ACSS1)

11. HMR_4460, EC 6.2.1.1, 6.2.1.17
   ATP_C10H16N5O13P3 + propanoate_C3H6O2 ⇌ PPi_H4O7P2 + propinol adenylate_C13H18N5O8P  (mitochondrion)
   Genes: (ACSS3) or (ACSS2) or (ACSS1)

12. HMR_3800, EC 1.2.7.2
   2-oxobutyrate_C4H6O3 + CoA_C21H36N7O16P3S + NAD+_C21H28N7O14P2 → CO2_CO2 + H+_H + NADH_C21H29N7O14P2 + propanoyl-CoA_C24H40N7O17P3S  (mitochondrion)

13. 3-Oxopropionyl Coenzyme A:NAD+ Oxidoreductase
   H+_H + malonyl-CoA_C24H38N7O19P3S + NADPH_C21H30N7O17P3 ⇌ H2O_H2O + NADP+_C21H29N7O17P3 + 3-oxopropionyl-CoA_C24H38N7O18P3S  (mitochondrion)

14. HMR_4741, EC 3.1.2.4
   3-hydroxypropionyl-CoA_C24H40N7O18P3S + H2O_H2O → CoA_C21H36N7O16P3S + hydracrylate_C3H6O3  (mitochondrion)
   Genes: HIBCH

15. HMR_4282, EC 1.2.1.18, 1.2.1.27
   3-oxopropanoate_C3H4O3 + CoA_C21H36N7O16P3S + NAD+_C21H28N7O14P2 → acetyl-CoA_C23H38N7O17P3S + CO2_CO2 + H+_H + NADH_C21H29N7O14P2  (mitochondrion)
   Genes: ALDH6A1

16. HMR 9804, EC 1.1.1.-
   3-hydroxypropionyl-CoA_C24H40N7O18P3S + NADP+_C21H29N7O17P3 ⇌ H+_H + NADPH_C21H30N7O17P3 + 3-oxopropionyl-CoA_C24H38N7O18P3S  (mitochondrion)
   Genes: (HSD17B14) or (HSD3B7) or (HTATIP2) or (ENSG00000112474) or (RDH10) or (MDH1B) or (RDH12) or (CBR4) or (CTBP1) or (RDH13) or (BDH2) or (SDR9C7) or (SDR16C5) or (HSD11B2) or (AKR1C1) or (ADH5) or (AKR1B10) or (HSD17B11) or (AKR1C4) or (HSD17B8) or (RDH14)

17. HMR_4497, EC 1.1.1.59
   hydracrylate_C3H6O3 + NAD+_C21H28N7O14P2 → 3-oxopropanoate_C3H4O3 + H+_H + NADH_C21H29N7O14P2  (mitochondrion)
   Genes: DHCR24

Subsystem: Propanoate metabolism